# Cardiolipin Biosynthesis CL(18:4(6Z,9Z,12Z,15Z)/16:1(9Z)/18:0/20:2(11Z,14Z)) (SMP0219288)

Organism: Homo sapiens
Category: Metabolite Pathway / Metabolic

## Reactions among these elements
1. Dihydroxyacetone phosphate + NADH => Glycerol 3-phosphate + NAD; enzyme: Glycerol-3-phosphate dehydrogenase [NAD(+)], cytoplasmic (GPD1)
2. Stearidonoyl-CoA + Glycerol 3-phosphate => Coenzyme A + LysoPA(18:4(6Z,9Z,12Z,15Z)/0:0); enzyme: Glycerol-3-phosphate acyltransferase (GPAM)

## Proteins
Glycerol-3-phosphate dehydrogenase [NAD(+)], cytoplasmic (GPD1, P21695); 1-Acyl-sn-glycerol-3-phosphate acyltransferase epsilon (AGPAT5, Q9NUQ2); Phosphatidate cytidylyltransferase 2 (CDS2, O95674); CDP-diacylglycerol--glycerol-3-phosphate 3-phosphatidyltransferase, mitochondrial (PGS1, Q32NB8); Phosphatidylglycerophosphatase and protein-tyrosine phosphatase 1 (PTPMT1, Q8WUK0); Cardiolipin synthase (CRLS1, Q9UJA2); Glycerol-3-phosphate acyltransferase

## Genes in the diagram
GPAM

## Metabolites
Coenzyme A; Cytidine monophosphate; Cytidine triphosphate; Dihydroxyacetone phosphate; Glycerol 3-phosphate; Hydrogen Ion; LysoPA(18:4(6Z,9Z,12Z,15Z)/0:0); NAD; NADH; PA(18:4(6Z,9Z,12Z,15Z)/16:1(9Z)); Palmitoleyl-CoA; PG(16:0/16:0); Phosphate; Pyrophosphate; Stearidonoyl-CoA; Water

## Summary
Cardiolipin (CL) is an important component of the inner mitochondrial membrane where it constitutes about 20% of the total lipid composition. It is essential for the optimal function of numerous enzymes that are involved in mitochondrial energy metabolism (Wikipedia). Cardiolipin biosynthesis occurs mainly in the mitochondria, but there also exists an alternative synthesis route for CDP-diacylglycerol that takes place in the endoplasmic reticulum. This second route may supplement this pathway. All membrane-localized enzymes are coloured dark green in the image. First, dihydroxyacetone phosphate (or glycerone phosphate) from glycolysis is used by the cytosolic enzyme glycerol-3-phosphate dehydrogenase [NAD(+)] to synthesize sn-glycerol 3-phosphate. Second, the mitochondrial outer membrane enzyme glycerol-3-phosphate acyltransferase esterifies an acyl-group to the sn-1 position of sn-glycerol 3-phosphate to form 1-acyl-sn-glycerol 3-phosphate (lysophosphatidic acid or LPA). Third, the enzyme 1-acyl-sn-glycerol-3-phosphate acyltransferase converts LPA into phosphatidic acid (PA or 1,2-diacyl-sn-glycerol 3-phosphate) by esterifying an acyl-group to the sn-2 position of the glycerol backbone. PA is then transferred to the inner mitochondrial membrane to continue cardiolipin synthesis. Fourth, magnesium-dependent phosphatidate cytidylyltransferase catalyzes the conversion of PA into CDP-diacylglycerol. Fifth, CDP-diacylglycerol--glycerol-3-phosphate 3-phosphatidyltransferase synthesizes phosphatidylglycerophosphate (PGP). Sixth, phosphatidylglycerophosphatase and protein-tyrosine phosphatase dephosphorylates PGP to form phosphatidylglycerol (PG). Last, cardiolipin synthase catalyzes the synthesis of cardiolipin by transferring a phosphatidyl group from a second CDP-diacylglycerol to PG. It requires a divalent metal cation cofactor.

## References
PMID 16678169, PMID 21173190, PMID 22409430, PMID 18238778, PMID 16460752, PMID 24549054, PMID 7772607, PMID 14702039, PMID 17974005